One subsystem of Bacteroides sp. 9_1_42FAA (cgj-tang/MAMBO_MCMC_run), a genome-scale metabolic model of Bacteroides sp.: 18 reactions and 30 genes.
The model file names no subsystems; reactions are grouped by the subsystem or pathway that their identifiers have in BiGG, VMH, KEGG or MetaCyc, so a group may be only a fragment of its pathway.

reaction | equation | compartment | EC | gene rule | PMID
enolase | D-Glycerate 2-phosphate <=> H2O + Phosphoenolpyruvate | cytosol | 4.2.1.11 | 457395.6.peg.1013 or 457395.6.peg.1629 | -
pyruvate kinase | ADP + H+ + Phosphoenolpyruvate => ATP + pyruvate | cytosol | 3.4.2.1 | 0000000.0.peg.953 | -
aldose 1-epimerase (glucose), reversible | beta D-glucose <=> D-glucose | cytosol | 5.1.3.3 | 0000000.0.peg.1121 or (0000000.0.peg.2369 and 0000000.0.peg.2372) or 0000000.0.peg.2467 or 0000000.0.peg.3694 | -
hexokinase (D-glucose:ATP) | ATP + D-glucose => ADP + D-Glucose 6-phosphate + H+ | cytosol | 1.1.1.35 | 457395.6.peg.54 | -
glucose-6-phosphate isomerase | D-Glucose 6-phosphate <=> D-Fructose 6-phosphate | cytosol | 5.3.1.9 | 457395.6.peg.388 | -
beta-D-Glucose 6-phosphate ketol-isomerase | beta-D-glucose 6-phosphate <=> D-Fructose 6-phosphate | cytosol | 5.3.1.9 | 0000000.0.peg.388 | -
phosphofructokinase | ATP + D-Fructose 6-phosphate => ADP + D-Fructose 1,6-bisphosphate + H+ | cytosol | 2.7.1.11 | 457395.6.peg.3785 or 457395.6.peg.3826 or 457395.6.peg.856 | -
fructose-bisphosphate aldolase | D-Fructose 1,6-bisphosphate <=> Dihydroxyacetone phosphate + Glyceraldehyde 3-phosphate | cytosol | 4.1.2.13 | 457395.6.peg.3880 or 457395.6.peg.4366 | -
triose-phosphate isomerase | Dihydroxyacetone phosphate <=> Glyceraldehyde 3-phosphate | cytosol | 5.3.1.1 | 457395.6.peg.3926 | -
glyceraldehyde-3-phosphate dehydrogenase | Glyceraldehyde 3-phosphate + NAD+ + phosphate <=> 3-Phospho-D-glyceroyl phosphate + H+ + NADH | cytosol | 1.2.1.12 | 457395.6.peg.3739 | -
phosphoglycerate kinase | 3-Phospho-D-glycerate + ATP <=> 3-Phospho-D-glyceroyl phosphate + ADP | cytosol | 2.7.2.3 | 457395.6.peg.2487 | -
fructose-bisphosphatase | D-Fructose 1,6-bisphosphate + H2O => D-Fructose 6-phosphate + phosphate | cytosol | 3.1.3.11 | 457395.6.peg.2126 and 457395.6.peg.2127 | -
Pyrophosphate--fructose 6-phosphate 1-phosphotransferase, beta subunit (EC 2.7.1.90) | D-Fructose 6-phosphate + Diphosphate => D-Fructose 1,6-bisphosphate + H+ + phosphate | cytosol | - | 457395.6.peg.2405 | -
glycine-cleavage complex | Dihydrolipolprotein + NAD+ => H+ + Lipoylprotein + NADH | cytosol | 1.8.1.4 | (0000000.0.peg.1923 and 0000000.0.peg.3205 and 0000000.0.peg.765) or 0000000.0.peg.3205 | -
ATPD-glucose 6-phosphotransferase | ATP + beta D-glucose => ADP + beta-D-glucose 6-phosphate + H+ | cytosol | 2.7.1.1 | 0000000.0.peg.54 | -
phosphoglucomutase | beta D-Glucose 1-phosphate <=> beta-D-glucose 6-phosphate | cytosol | 5.4.2.2 | 0000000.0.peg.389 | -
pyruvate dehydrogenase (dihydrolipoamide dehydrogenase) | dihydrolipoamide + NAD+ => H+ + lipoamide + NADH | cytosol | 1.8.1.4 | 0000000.0.peg.4059 or 0000000.0.peg.765 | -
phosphoglycerate mutase | D-Glycerate 2-phosphate <=> 3-Phospho-D-glycerate | cytosol | 5.4.2.1 | 457395.6.peg.3149 or 457395.6.peg.3879 | -

Subsystem: Glycolysis / Gluconeogenesis